AGORA2 Mycobacterium abscessus 5S 0421: Cell wall biosynthesis
Organism: Mycobacterium abscessus 5S 0421
56 reactions and 21 genes.
Reactions are grouped by the subsystem they have in other AGORA2 strains.

reaction | equation | compartment | EC | gene rule | PMID
CDP-glycerol polyglycerophosphate glycerophosphotransferase | N-Acetyl-beta-D-mannosaminyl-1,4-N-acetyl-D- glucosaminyldiphosphoundecaprenol + 45 CDPglycerol ⇌ 45 CMP + 45 H+ + Prenol-45n teichoic acid | cytoplasm | - | - | -
D-alanine-polyphosphoribitol ligase | 45 D-alanine + 45 ATP + Prenol-45n teichoic acid → 45 AMP + 45 H2O + 45 Diphosphate + Prenol-45n teichoic acid-alanine substituted | cytoplasm | - | - | -
Teichoic acid D-alanine substituted export | Peptidoglycan polymer (n-1 subunits) + Prenol-45n teichoic acid-alanine substituted ⇌ glycerol teichoic acid (n=45), linked, D-ala substituted + Undecaprenyl phosphate | cytoplasm | - | - | -
UDP-N-acetylglucosamine:undecaprenylphosphate N-acetylglucosamine -1-phosphate transferase | UDP-N-acetyl-alpha-D-glucosamine(2-) + Undecaprenyl phosphate → UMP + Undecaprenyl diphospho N-acetyl-glucosamine | cytoplasm | 2.7.8.33 | HK04_RS22230 | -
Minor teichoic acid synthesis (n=30) | H2O + 30 UDP-N-acetyl-D-galactosamine(2-) + 30 UDPglucose ⇌ minor teichoic acid (acetylgalactosamine glucose phosphate, n=30) + 30 UDP + 30 UMP | cytoplasm | - | - | -
phospho-N-acetylmuramoyl-pentapeptide-transferase (gamma-glutamate) | UDP-N-acetylmuramoyl-L-alanyl-gamma-D-glutamyl-L-lysyl-D-alanyl-D-alanine + Undecaprenyl phosphate → Undecaprenyl-diphospho-N-acetylmuramoyl-L-alanyl-gamma-D-glutamyl-L-lysyl-D-alanyl-D-alanine + UMP | cytoplasm | 2.7.8.13 | HK04_RS19760 | -
UDP-N-acetylglucosamine-N-acetylmuramyl-(pentapeptide)pyrophosphoryl-undecaprenol N-acetylglucosamine transferase | Undecaprenyl-diphospho-N-acetylmuramoyl-L-alanyl-gamma-D-glutamyl-L-lysyl-D-alanyl-D-alanine + UDP-N-acetyl-alpha-D-glucosamine(2-) → H+ + Undecaprenyl-diphospho-N-acetylmuramoyl-(N-acetylglucosamine)-L-alanyl-gamma-D-glutamyl-L-lysyl-D-alanyl-D-alanine + UDP | cytoplasm | 2.4.1.227 | HK04_RS19745 | -
glutamine synthetase (uaaGgla) | ATP + Ammonium + Undecaprenyl-diphospho-N-acetylmuramoyl-(N-acetylglucosamine)-L-alanyl-gamma-D-glutamyl-L-lysyl-D-alanyl-D-alanine → ADP + H+ + phosphate + Undecaprenyl-diphospho-N-acetylmuramoyl-(N-acetylglucosamine)-L-alanyl-D-isoglutaminyl-L-lysyl-D-alanyl-D-alanine | cytoplasm | 6.3.1.2 | HK04_RS20110 or HK04_RS20195 | -
phospho-N-acetylmuramoyl-pentapeptide-transferase (meso-2,6-diaminopimelate) | Undecaprenyl phosphate + UDP-N-acetylmuramoyl-L-alanyl-D-glutamyl-meso-2,6-diaminopimeloyl-D-alanyl-D-alanine → Undecaprenyl-diphospho-N-acetylmuramoyl-L-alanyl-D-glutamyl-meso-2,6-diaminopimeloyl-D-alanyl-D-alanine + UMP | cytoplasm | 2.7.8.13 | HK04_RS19760 | -
UDP-N-acetylglucosamine-N-acetylmuramyl-(pentapeptide)pyrophosphoryl-undecaprenol N-acetylglucosamine transferase | UDP-N-acetyl-alpha-D-glucosamine(2-) + Undecaprenyl-diphospho-N-acetylmuramoyl-L-alanyl-D-glutamyl-meso-2,6-diaminopimeloyl-D-alanyl-D-alanine → H+ + Undecaprenyl-diphospho-N-acetylmuramoyl-(N-acetylglucosamine)-L-ala-D-glu-meso-2,6-diaminopimeloyl-D-ala-D-ala + UDP | cytoplasm | 2.4.1.227 | HK04_RS19745 | -
glutamine synthetase (uaagmda) | ATP + Ammonium + Undecaprenyl-diphospho-N-acetylmuramoyl-(N-acetylglucosamine)-L-ala-D-glu-meso-2,6-diaminopimeloyl-D-ala-D-ala → ADP + H+ + phosphate + Undecaprenyl-diphospho-N-acetylmuramoyl-(N-acetylglucosamine)-L-alanyl-D-glutaminyl-meso-2,6-diaminopimeloyl-D-alanyl-D-alanine | cytoplasm | 6.3.1.2 | HK04_RS20110 or HK04_RS20195 | -
Peptidoglycan subunit synthesis | Peptidoglycan polymer (n-1 subunits) + H+ + Undecaprenyl-diphospho-N-acetylmuramoyl-(N-acetylglucosamine)-L-ala-D-glu-meso-2,6-diaminopimeloyl-D-ala-D-ala → Peptidoglycan polymer (n subunits) + CO2 + Undecaprenyl diphosphate | cytoplasm | - | HK04_RS04160 or HK04_RS01825 | -
undecaprenyl-diphosphatase | H2O + Undecaprenyl diphosphate → H+ + phosphate + Undecaprenyl phosphate | cytoplasm | 3.6.1.27 | HK04_RS19540 | -
Teichoic acid glucose substituted export | Peptidoglycan polymer (n-1 subunits) + Prenol-45n teichoic acid-glucose substituted ⇌ glycerol teichoic acid (n=45), linked, glucose substituted + Undecaprenyl phosphate | cytoplasm | - | - | -
Teichoic acid unsubstituted export | Peptidoglycan polymer (n-1 subunits) + Prenol-45n teichoic acid ⇌ glycerol teichoic acid (n=45), linked, unsubstituted + Undecaprenyl phosphate | cytoplasm | - | - | -
Polyglycerol-phosphate alpha-glucosyltransferase | Prenol-45n teichoic acid + 45 UDPglucose ⇌ 45 H+ + Prenol-45n teichoic acid-glucose substituted + 45 UDP | cytoplasm | - | HK04_RS19895 | -
Ethanolamine ammonia-lyase | Ethanolamine → Acetaldehyde + Ammonium | cytoplasm | 4.3.1.7 | HK04_RS16085 or HK04_RS09135 or HK04_RS16090 or HK04_RS09140 | -
glucosamine-1-phosphate N-acetyltransferase | Acetyl-CoA + D-Glucosamine 1-phosphate → N-Acetyl-D-glucosamine 1-phosphate + CoA + H+ | cytoplasm | 2.3.1.157 | 1001729.3.360_5_4.peg | -
glutamine synthetase (uaaAgld) | ATP + Ammonium + Undecaprenyl-diphospho-N-acetylmuramoyl-(N-acetylglucosamine)-L-alanyl-D-glutamyl-L-lysyl-D-alanyl-D-alanine → ADP + H+ + phosphate + Undecaprenyl-diphospho-N-acetylmuramoyl-(N-acetylglucosamine)-L-alanyl-D-glutaminyl-L-lysyl-D-alanyl-D-alanine | cytoplasm | 6.3.1.2 | HK04_RS20110 or HK04_RS20195 | -
isoheptadecanoyl-UDP-glucosyltransferase (monoglucosyl) | 1,2-Diisoheptadecanoyl-sn-glycerol + UDPglucose ⇌ H+ + Monoglucosyl-1,2 diisoheptadecanoylglycerol + UDP | cytoplasm | - | - | -
isoheptadecanoyl-UDP-glucosyltransferase (diglucosyl) | Monoglucosyl-1,2 diisoheptadecanoylglycerol + UDPglucose ⇌ Diglucosyl-1,2 diisoheptadecanoylglycerol + H+ + UDP | cytoplasm | - | - | -
isoheptadecanoyl-lipoteichoic acid synthesis (n=24), linked, unsubstituted | 24 CDPglycerol + Diglucosyl-1,2 diisoheptadecanoylglycerol ⇌ 24 CMP + 24 H+ + Isoheptadecanoyllipoteichoic acid (n=24), linked, unsubstituted | cytoplasm | 2.7.8.12 | - | -
Isoheptadecanoyl-lipoteichoic acid synthesis n=24 linked glucose substituted | Isoheptadecanoyllipoteichoic acid (n=24), linked, unsubstituted + 24 UDPglucose ⇌ 24 H+ + Isoheptadecanoyllipoteichoic acid (n=24), linked, glucose substituted + 24 UDP | cytoplasm | - | HK04_RS19895 | -
Isoheptadecanoyl-lipoteichoic acid synthesis n=24 unlinked D-alanine substituted | 24 D-alanine + 24 ATP + Isoheptadecanoyllipoteichoic acid (n=24), linked, unsubstituted → 24 AMP + 24 H2O + Isoheptadecanoyllipoteichoic acid (n=24), linked, D-alanine substituted + 24 Diphosphate | cytoplasm | - | - | -
isoheptadecanoyl-lipoteichoic acid synthesis (n=24), linked, N-acetylglucosamine substituted | Isoheptadecanoyllipoteichoic acid (n=24), linked, unsubstituted + 24 UDP-N-acetyl-alpha-D-glucosamine(2-) ⇌ 24 H+ + Isoheptadecanoyllipoteichoic acid (n=24), linked, N-acetyl-D-glucosamine + 24 UDP | cytoplasm | 2.7.8.- | HK04_RS22230 | -
phosphoglucosamine mutase | D-Glucosamine 1-phosphate ⇌ D-Glucosamine 6-phosphate | cytoplasm | 5.4.2.10 | 1001729.3.3260_3.peg | -
Stearoyl-UDP-glucosyltransferase monoglucosyl | 1,2-Diacyl-sn-glycerol (dioctadecanoyl, n-C18:0) + UDPglucose → H+ + Monoglucosyl-1,2 distearoylglycerol + UDP | cytoplasm | - | - | -
Stearoyl-UDP-glucosyltransferase diglucosyl | Monoglucosyl-1,2 distearoylglycerol + UDPglucose → Diglucosyl-1,2 distearoylglycerol + H+ + UDP | cytoplasm | - | - | -
stearoyl-lipoteichoic acid synthesis (n=24), linked, unsubstituted | 24 CDPglycerol + Diglucosyl-1,2 distearoylglycerol ⇌ 24 CMP + 24 H+ + Stearoyllipoteichoic acid (n=24), linked, unsubstituted | cytoplasm | 2.7.8.12 | - | -
Stearoyl-lipoteichoic acsd synthesis n=24 linked glucose substituted | Stearoyllipoteichoic acid (n=24), linked, unsubstituted + 24 UDPglucose ⇌ 24 H+ + Stearoyllipoteichoic acid (n=24), linked, glucose substituted + 24 UDP | cytoplasm | - | HK04_RS19895 | -
Stearoyl-lipoteichoic acid synthesis n=24 unlinked D-alanine substituted | 24 D-alanine + 24 ATP + Stearoyllipoteichoic acid (n=24), linked, unsubstituted → 24 AMP + 24 H2O + 24 Diphosphate + Stearoyllipoteichoic acid (n=24), linked, D-alanine substituted | cytoplasm | - | - | -
stearoyl-lipoteichoic acid synthesis (n=24), linked, N-acetylglucosamine substituted | Stearoyllipoteichoic acid (n=24), linked, unsubstituted + 24 UDP-N-acetyl-alpha-D-glucosamine(2-) ⇌ 24 H+ + Stearoyllipoteichoic acid (n=24), linked, N-acetyl-D-glucosamine + 24 UDP | cytoplasm | 2.7.8.- | HK04_RS22230 | -
DTDP-4-Dehydrorhamnose 3, 5-Epimerase | dTDP-4-dehydro-6-deoxy-alpha-D-glucose(2-) → dTDP-4-dehydro-6-deoxy-L-mannose(2-) | cytoplasm | 5.1.3.13 | HK04_RS09370 | -
anteisoheptadecanoyl-lipoteichoic acid synthesis (n=24), linked, unsubstituted | 24 CDPglycerol + Diglucosyl-1,2 dianteisoheptadecanoylglycerol ⇌ Anteisoheptadecanoyllipoteichoic acid (n=24), linked, unsubstituted + 24 CMP + 24 H+ | cytoplasm | 2.7.8.12 | - | -
Anteisoheptadecanoyl-lipoteichoic acid synthesis n=24 linked glucose substituted | Anteisoheptadecanoyllipoteichoic acid (n=24), linked, unsubstituted + 24 UDPglucose ⇌ Anteisoheptadecanoyllipoteichoic acid (n=24), linked, glucose substituted + 24 H+ + 24 UDP | cytoplasm | - | HK04_RS19895 | -
Anteisoheptadecanoyl-lipoteichoic acid synthesis n=24 unlinked D-alanine substituted | Anteisoheptadecanoyllipoteichoic acid (n=24), linked, unsubstituted + 24 D-alanine + 24 ATP → Anteisoheptadecanoyllipoteichoic acid (n=24), linked, D-alanine substituted + 24 AMP + 24 H2O + 24 Diphosphate | cytoplasm | - | - | -
anteisoheptadecanoyl-lipoteichoic acid synthesis (n=24), linked, N-acetylglucosamine substituted | Anteisoheptadecanoyllipoteichoic acid (n=24), linked, unsubstituted + 24 UDP-N-acetyl-alpha-D-glucosamine(2-) ⇌ Anteisoheptadecanoyllipoteichoic acid (n=24), linked, N-acetyl-D-glucosamine + 24 H+ + 24 UDP | cytoplasm | 2.7.8.- | HK04_RS22230 | -
Myristoyl-lipoteichoic acid synthesis n=24 linked glucose substituted | Myristoyllipoteichoic acid (n=24), linked, unsubstituted + 24 UDPglucose ⇌ 24 H+ + Myristoyllipoteichoic acid (n=24), linked, glucose substituted + 24 UDP | cytoplasm | - | HK04_RS19895 | -
Palmitoyl-lipoteichoic acid synthesis n=24 linked glucose substituted | Palmitoyllipoteichoic acid (n=24), linked, unsubstituted + 24 UDPglucose ⇌ 24 H+ + Palmitoyllipoteichoic acid (n=24), linked, glucose substituted + 24 UDP | cytoplasm | - | HK04_RS19895 | -
Anteisopentadecanoyl-lipoteichoic acid synthesis n=24 linked glucose substituted | Anteisopentadecanoyllipoteichoic acid (n=24), linked, unsubstituted + 24 UDPglucose ⇌ Anteisopentadecanoyllipoteichoic acid (n=24), linked, glucose substituted + 24 H+ + 24 UDP | cytoplasm | - | HK04_RS19895 | -
Isotetradecanoyl-lipoteichoic acid synthesis n=24 linked glucose substituted | Isotetradecanoyllipoteichoic acid (n=24), linked, unsubstituted + 24 UDPglucose ⇌ 24 H+ + Isotetradecanoyllipoteichoic acid (n=24), linked, glucose substituted + 24 UDP | cytoplasm | - | HK04_RS19895 | -
Isopentadecanoyl-lipoteichoic acid synthesis n=24 linked glucose substituted | Isopentadecanoyllipoteichoic acid (n=24), linked, unsubstituted + 24 UDPglucose ⇌ 24 H+ + Isopentadecanoyllipoteichoic acid (n=24), linked, glucose substituted + 24 UDP | cytoplasm | - | HK04_RS19895 | -
Isohexadecanoyl-lipoteichoic acid synthesis n=24 linked glucose substituted | Isohexadecanoyllipoteichoic acid (n=24), linked, unsubstituted + 24 UDPglucose ⇌ 24 H+ + Isohexadecanoyllipoteichoic acid (n=24), linked, glucose substituted + 24 UDP | cytoplasm | - | HK04_RS19895 | -
myristoyl-lipoteichoic acid synthesis (n=24), linked, N-acetylglucosamine substituted | Myristoyllipoteichoic acid (n=24), linked, unsubstituted + 24 UDP-N-acetyl-alpha-D-glucosamine(2-) ⇌ 24 H+ + Myristoyllipoteichoic acid (n=24), linked, N-acetyl-D-glucosamine + 24 UDP | cytoplasm | 2.7.8.- | HK04_RS22230 | -
palmitoyl-lipoteichoic acid synthesis (n=24), linked, N-acetylglucosamine substituted | Palmitoyllipoteichoic acid (n=24), linked, unsubstituted + 24 UDP-N-acetyl-alpha-D-glucosamine(2-) ⇌ 24 H+ + Palmitoyllipoteichoic acid (n=24), linked, N-acetyl-D-glucosamine + 24 UDP | cytoplasm | 2.7.8.- | HK04_RS22230 | -
anteisopentadecanoyl-lipoteichoic acid synthesis (n=24), linked, N-acetylglucosamine substituted | Anteisopentadecanoyllipoteichoic acid (n=24), linked, unsubstituted + 24 UDP-N-acetyl-alpha-D-glucosamine(2-) ⇌ Anteisopentadecanoyllipoteichoic acid (n=24), linked, N-acetyl-D-glucosamine + 24 H+ + 24 UDP | cytoplasm | 2.7.8.- | HK04_RS22230 | -
isotetradecanoyl-lipoteichoic acid synthesis (n=24), linked, N-acetylglucosamine substituted | Isotetradecanoyllipoteichoic acid (n=24), linked, unsubstituted + 24 UDP-N-acetyl-alpha-D-glucosamine(2-) ⇌ 24 H+ + Isotetradecanoyllipoteichoic acid (n=24), linked, N-acetyl-D-glucosamine + 24 UDP | cytoplasm | 2.7.8.- | HK04_RS22230 | -
isopentadecanoyl-lipoteichoic acid synthesis (n=24), linked, N-acetylglucosamine substituted | Isopentadecanoyllipoteichoic acid (n=24), linked, unsubstituted + 24 UDP-N-acetyl-alpha-D-glucosamine(2-) ⇌ 24 H+ + Isopentadecanoyllipoteichoic acid (n=24), linked, N-acetyl-D-glucosamine + 24 UDP | cytoplasm | 2.7.8.- | HK04_RS22230 | -
isohexadecanoyl-lipoteichoic acid synthesis (n=24), linked, N-acetylglucosamine substituted | Isohexadecanoyllipoteichoic acid (n=24), linked, unsubstituted + 24 UDP-N-acetyl-alpha-D-glucosamine(2-) ⇌ 24 H+ + Isohexadecanoyllipoteichoic acid (n=24), linked, N-acetyl-D-glucosamine + 24 UDP | cytoplasm | 2.7.8.- | HK04_RS22230 | -
UDP-N-acetylenolpyruvoylglucosamine reductase | H+ + NADPH + UDP-N-acetyl-3-O-(1-carboxyvinyl)-D-glucosamine → NADP+ + UDP-N-acetylmuramate | cytoplasm | 1.1.1.158 | HK04_RS26930 | -
UDP-N-acetylmuramoyl-L-alanine synthetase | L-alanine + ATP + UDP-N-acetylmuramate → ADP + H+ + phosphate + UDP-N-acetylmuramoyl-L-alanine | cytoplasm | 6.3.2.8 | HK04_RS19740 | -
UDP-N-acetylmuramoyl-L-alanyl-D-glutamate synthetase | ATP + D-Glutamate + UDP-N-acetylmuramoyl-L-alanine → ADP + H+ + phosphate + UDP-N-acetylmuramoyl-L-alanyl-D-glutamate | cytoplasm | 6.3.2.9 | HK04_RS19755 | -
UDP-N-acetylmuramoyl-L-alanyl-D-glutamyl-meso-2,6-diaminopimelate synthetase | meso-2,6-Diaminoheptanedioate + ATP + UDP-N-acetylmuramoyl-L-alanyl-D-glutamate → ADP + H+ + phosphate + UDP-N-acetylmuramoyl-L-alanyl-D-gamma-glutamyl-meso-2,6-diaminopimelate | cytoplasm | 6.3.2.13 | HK04_RS19770 | -
UDP-N-acetylmuramoyl-L-alanyl-D-glutamyl-meso-2,6-diaminopimeloyl-D-alanyl-D-alanine synthetase | D-Alanyl-D-alanine + ATP + UDP-N-acetylmuramoyl-L-alanyl-D-gamma-glutamyl-meso-2,6-diaminopimelate → ADP + H+ + phosphate + UDP-N-acetylmuramoyl-L-alanyl-D-glutamyl-meso-2,6-diaminopimeloyl-D-alanyl-D-alanine | cytoplasm | 6.3.2.15 | - | -
Undecaprenyl diphosphate synthase | Farnesyl diphosphate + 8 Isopentenyl diphosphate → 8 Diphosphate + Undecaprenyl diphosphate | cytoplasm | 2.5.1.31 | - | -
URFGTT | 2-Octaprenyl-6-methoxy-1,4-benzoquinone + S-Adenosyl-L-methionine → 2-Octaprenyl-3-methyl-6-methoxy-1,4-benzoquinone + S-Adenosyl-L-homocysteine + H+ | cytoplasm | 2.1.1.- | 1001729.3.3444_13.peg | -

Genes: HK04_RS22230, HK04_RS16085, HK04_RS09135, HK04_RS16090, HK04_RS09140, 1001729.3.360_5_4.peg, HK04_RS20110, HK04_RS20195, HK04_RS19760, HK04_RS04160, HK04_RS01825, 1001729.3.3260_3.peg, HK04_RS19895, HK04_RS09370, HK04_RS19770, HK04_RS19745, HK04_RS19755, HK04_RS19740, HK04_RS26930, HK04_RS19540, 1001729.3.3444_13.peg